AGORA2 Bacillus licheniformis ATCC 14580: Inositol phosphate metabolism
Organism: Bacillus licheniformis ATCC 14580
9 reactions and 6 genes.

reaction | equation | compartment | EC | gene rule | PMID
2INSD: 2-Inosose dehydratase | 2-Inosose -> D-2,3-Diketo 4-deoxy-epi-inositol + H2O | cytosol | 4.2.1.44 | g.649.peg.3941 | -
DKDID: D-2,3-Diketo 4-deoxy-epi-inositol dehydratase | D-2,3-Diketo 4-deoxy-epi-inositol + H2O -> 2-deoxy-5-keto-D-gluconic acid + H+ | cytosol | 3.7.1 | g.649.peg.3291 | -
5DGCLURI: 5-deoxy-glucuronate isomerase (EC 5.3.1.-) | 5-Deoxy glucuronic acid <-> 2-deoxy-5-keto-D-gluconic acid | cytosol | 5.3.1.30 | g.649.peg.3923 | -
D5KGK: 2-Deoxy-5-Keto-D-gluconate kinase | ATP + 2-deoxy-5-keto-D-gluconic acid -> ADP + 6-phosphonato-5-dehydro-2-deoxy-D-gluconate(3-) + H+ | cytosol | 2.7.1.92 | g.649.peg.3645 and g.649.peg.3923 | -
D5KGPA: 2-Deoxy-5-keto-D-gluconate 6-phosphate aldolase | 6-phosphonato-5-dehydro-2-deoxy-D-gluconate(3-) -> Dihydroxyacetone phosphate + 3-oxopropanoate | cytosol | 4.1.2.29 | g.649.peg.3882 | -
DKDID2: D-2,3-Dikety 4-deoxy-epi-inisitol dehydratase | D-2,3-Diketo 4-deoxy-epi-inositol + H2O -> 5-Deoxy glucuronic acid + H+ | cytosol | 3.7.1.22 | g.649.peg.3291 | -
MI1PP: Myo-Inositol 1-Phosphatase | H2O + 1D-myo-inositol 1-phosphate(2-) -> myo-inositol + phosphate | cytosol | 3.1.3.25 | g.649.peg.576 | -
MI3PP: Myo-Inositol 3-Phosphatase | H2O + 1D-myo-inositol 3-phosphate(2-) -> myo-inositol + phosphate | cytosol | 3.1.3.25 | g.649.peg.576 | -
MI4PP: Myo-Inositol 4-Phosphatase | H2O + 1D-myo-inositol 4-phosphate(2-) -> myo-inositol + phosphate | cytosol | 3.1.3.25 | g.649.peg.576 | -